One subsystem of 35790.36 (emmamglass/PATHGENN), a genome-scale metabolic model of Rickettsia japonica: 6 reactions and 5 genes.
The model file names no subsystems; reactions are grouped by the subsystem or pathway that their identifiers have in BiGG, VMH, KEGG or MetaCyc, so a group may be only a fragment of its pathway.
The model names genes by KEGG entries, such as rja:RJP_0263. These are probably homologs, not this organism's own genes.

- UDP-MurNAc + NADP <-> UDP-N-acetylglucosamine enolpyruvate + NADPH + H+ in the cytosol. UDP-N-acetylmuramate:NADP+ oxidoreductase (EC 1.1.1.158, 1.3.1.98), encoded by rja:RJP_0263.
- UDP-MurNAc + NAD <-> NADH + H+ + UDP-N-acetylglucosamine enolpyruvate in the cytosol. UDP-N-acetylmuramate:NADP+ oxidoreductase (EC 1.1.1.158, 1.3.1.98), encoded by rja:RJP_0263.
- N-Acetyl-D-glucosamine1-phosphate + UTP <-> PPi + UDP-N-acetylglucosamine in the cytosol. Udp-N-Acetylglucosamine Diphosphorylase (EC 2.7.7.23), encoded by rja:RJP_0549.
- UDP-N-acetylglucosamine <-> UDP-N-acetyl-D-mannosamine in the cytosol. UDP-N-acetyl-D-glucosamine 2-epimerase (EC 5.1.3.14), encoded by rja:RJP_0358.
- UDP-N-acetylglucosamine + Phosphoenolpyruvate -> UDP-N-acetylglucosamine enolpyruvate + Phosphate in the cytosol. Phosphoenolpyruvate:Udp-N-Acetyl-D-Glucosamine 1-Carboxyvinyl-Transferase (EC 2.5.1.7), encoded by rhe:Rh054_04880.
- N-Acetyl-D-glucosamine 6-phosphate <-> N-Acetylmannosamine 6-phosphate in the cytosol. N-Acetyl-D-glucosamine 6-phosphate 2-epimerase (EC 5.1.3.9), encoded by lbo:LBWT_22030.

Subsystem: Amino sugar and nucleotide sugar metabolism